One subsystem of Path2Models BMID000000141872, a genome-scale metabolic model of Burkholderia sp. YI23: 1 reaction and 1 gene.
The model assigns no subsystems; reactions are grouped by the KEGG pathway of their KEGG reaction, so a group may be only a fragment of its pathway. Arrows are two-way because the pipeline did not curate directions.

- H2O + dTDP-4-dehydro-6-deoxy-alpha-D-glucose ⇌ dTDP-alpha-D-glucose in the intracellular. dTDPglucose 4,6-hydro-lyase (EC 4.2.1.46), encoded by BYI23_A020880.

Subsystem: Biosynthesis of vancomycin group antibiotics